Methionine Metabolism in an organism or community that the file does not name
Subsystem of jmc_AM1_KO (jeremymchacon/comets_protocols), a genome-scale metabolic model of an organism or community that the file does not name. It holds 6 reactions.
The model file names no subsystems; reactions are grouped by the subsystem or pathway that their identifiers have in BiGG, VMH, KEGG or MetaCyc, so a group may be only a fragment of its pathway.

1. O acetylhomoserine  thiol  lyase (AHSERL), EC 2.5.1.49
   O Acetyl L homoserine C6H11NO4 + Methanethiol CH4S => Acetate + H+ + met-L  (cytosol)

2. Methionine adenosyltransferase (METAT), EC 2.5.1.6
   ATP C10H12N5O13P3 + H2O + met-L => S-Adenosyl-L-methionine + Phosphate + Diphosphate  (cytosol)

3. Homoserine O-succinyltransferase (HSST), EC 2.3.1.46
   hom-L + Succinyl-CoA => O-Succinyl-L-homoserine + Coenzyme A  (cytosol)

4. O-succinylhomoserine lyase (L-cysteine) (SHSL1), EC 2.5.1.48
   cys-L + O-Succinyl-L-homoserine => cysth-L + H+ + Succinate  (cytosol)

5. Cystathionine b-lyase (CYSTL), EC 4.4.1.8
   cysth-L + H2O => hcys-L + Ammonium + Pyruvate  (cytosol)

6. Methionine synthase (METS), EC 2.1.1.13
   hcys-L + 5-Methyltetrahydrofolate => met-L + H+ + 5,6,7,8-Tetrahydrofolate  (cytosol)